No description (dengxiao01/model_contorl): Purine and Pyrimidine Biosynthesis
Organism: Methanosarcina acetivorans C2A
9 reactions and 12 genes.
The model file names no subsystems; reactions are grouped by the subsystem or pathway that their identifiers have in BiGG, VMH, KEGG or MetaCyc, so a group may be only a fragment of its pathway.

- orotidine 5'-phosphate + H(+) ⇌ UMP + CO2 in the generic compartment 1. mnxr188594 (EC 4.1.1.23), encoded by pyrF;MA_0969.
- orotidine 5'-phosphate + diphosphate ⇌ 5-phospho-alpha-D-ribose 1-diphosphate + orotate in the generic compartment 1. mnxr188600 (EC 2.4.2.10), encoded by pyrE;MA_3307.
- L-aspartate + carbamoyl phosphate ⇌ H(+) + N-carbamoyl-L-aspartate + phosphate in the generic compartment 1. mnxr192558 (EC 2.1.3.2), encoded by pyrB;MA_4502.
- H(+) + N-carbamoyl-L-aspartate ⇌ (S)-dihydroorotate + H2O in the generic compartment 1. mnxr97428 (EC 3.5.2.3), encoded by pyrC;MA_0892.
- IMP + GTP + L-aspartate + 2 H(+) ⇌ GDP + N6-(1,2-Dicarboxyethyl)-AMP + phosphate in the generic compartment 1. mnxr192666 (EC 6.3.4.4), encoded by purA1;MA_1919 or purA2;MA_4118.
- 2-formamido-N(1)-(5-O-phospho-beta-D-ribosyl)acetamidine + ATP ⇌ 5-amino-1-(5-phospho-beta-D-ribosyl)imidazole + H(+) + ADP + phosphate in the generic compartment 1. mnxr108734 (EC 6.3.3.1), encoded by purM;MA_0130.
- N(2)-formyl-N(1)-(5-phospho-beta-D-ribosyl)glycinamide + L-glutamine + ATP + H2O ⇌ 2-formamido-N(1)-(5-O-phospho-beta-D-ribosyl)acetamidine + H(+) + ADP + L-glutamate + phosphate in the generic compartment 1. mnxr165854 (EC 6.3.5.3), encoded by purL;MA_4055 or purQ;MA_1963.
- GMP + diphosphate + 2 H(+) + AMP + L-glutamate ⇌ XMP + L-glutamine + ATP + H2O in the generic compartment 1. mnxr188149 (EC 6.3.5.2), encoded by guaAA;guaA;MA_4590 or guaAB;guaA;MA_4511.
- UTP + L-glutamine + ATP + H2O ⇌ CTP + 2 H(+) + ADP + L-glutamate + phosphate in the generic compartment 1. mnxr190850 (EC 6.3.4.2), encoded by pyrG;MA_3279.

Genes: purM;MA_0130, purL;MA_4055, purQ;MA_1963, guaAA;guaA;MA_4590, guaAB;guaA;MA_4511, pyrF;MA_0969, pyrE;MA_3307, pyrG;MA_3279, pyrB;MA_4502, purA1;MA_1919, purA2;MA_4118, pyrC;MA_0892